SRR9275430.asm1 (Gibbons-Lab/2021_microbiome_course_data): Anaplerotic Reactions
Organism: an organism or community that the file does not name
4 reactions and 5 genes.
The model file names no subsystems; reactions are grouped by the subsystem or pathway that their identifiers have in BiGG, VMH, KEGG or MetaCyc, so a group may be only a fragment of its pathway.

- L-Malate + NADP+ → CO2 + NADPH + Pyruvate in the cytosol. Malic enzyme (NADP) (EC 1.1.1.40), encoded by k141_35_17. Rhea 18253, 18254; KEGG R00216; MetaNetX MNXR101443.
- H2O + Diphosphate → H+ + 2 Phosphate in the cytosol. Inorganic diphosphatase (EC 3.6.1.1), encoded by k141_27_19 or k141_62_24 or k141_63_162. Rhea 24576, 24577; KEGG R00004; MetaNetX MNXR100808.
- H2O + Inorganic triphosphate → H+ + Phosphate + Diphosphate in the cytosol. Inorganic triphosphatase (EC 3.6.1.25), encoded by k141_27_19 or k141_62_24. Rhea 14157, 14158; KEGG R00138; MetaNetX MNXR103069.
- CO2 + H2O + Phosphoenolpyruvate → H+ + Oxaloacetate + Phosphate in the cytosol. Phosphoenolpyruvate carboxylase (EC 4.1.1.31), encoded by k141_5_10. Rhea 23072, 23073; KEGG R00345; MetaNetX MNXR103096.

Genes: k141_35_17, k141_27_19, k141_62_24, k141_63_162, k141_5_10